Path2Models BMID000000140380: Lipoic acid metabolism
Organism: Prochlorococcus marinus (strain MIT 9211)
6 reactions and 4 genes.
The model assigns no subsystems; reactions are grouped by the KEGG pathway of their KEGG reaction, so a group may be only a fragment of its pathway. Arrows are two-way because the pipeline did not curate directions.

1. R07771 (MNXR60509_i), EC 2.7.7.63
   AMP + a [lipoyl-carrier protein] N6-lipoyl-L-lysine <=> lipoyl-AMP(1-) + apoprotein  (intracellular)
   Genes: P9211_05411

2. ATP:lipoate adenylyltransferase (MNXR8719_i), EC 2.7.7.63
   H(+) + lipoate + ATP <=> diphosphate(3-) + lipoyl-AMP(1-)  (intracellular)
   Genes: P9211_05411

3. lipoyl-[acp]:protein N6-lipoyltransferase (MNXR60508_i), EC 2.3.1.181
   holo-[acyl-carrier protein] + a [lipoyl-carrier protein] N6-lipoyl-L-lysine <=> Lipoyl-[acp] + apoprotein  (intracellular)
   Genes: P9211_03991

4. octanoyl-[acp]:sulfur sulfurtransferase (MNXR60507_i), EC 2.8.1.8
   2 5'-deoxyadenosine + 2 L-methionine zwitterion + Lipoyl-[acp] <=> 2 S-adenosyl-L-methionine + 2 a sulfur acceptor + octanoyl-[acyl-carrier protein]  (intracellular)
   Genes: P9211_10901 or P9211_16371

5. protein N6-(octanoyl)lysine:sulfur sulfurtransferase (MNXR60506_i), EC 2.8.1.8
   2 5'-deoxyadenosine + 2 L-methionine zwitterion + a [lipoyl-carrier protein] N6-lipoyl-L-lysine <=> 2 S-adenosyl-L-methionine + Protein N6-(octanoyl)lysine + 2 a sulfur acceptor  (intracellular)
   Genes: P9211_10901 or P9211_16371

6. octanoyl-[acp]:protein N6-octanoyltransferase (MNXR48828_i), EC 2.3.1.181
   apoprotein + octanoyl-[acyl-carrier protein] <=> Protein N6-(octanoyl)lysine + holo-[acyl-carrier protein]  (intracellular)
   Genes: P9211_03991

Genes: P9211_10901, P9211_16371, P9211_03991, P9211_05411